Paracoccus_seperateNitrification_completeMedia (Riemer1818/cattlelyst_models_2021): Riboflavin metabolism
Organism: Paracoccus denitrificans
9 reactions and 11 genes.
The model file names no subsystems; reactions are grouped by the subsystem or pathway that their identifiers have in BiGG, VMH, KEGG or MetaCyc, so a group may be only a fragment of its pathway.

reaction | equation | compartment | EC | gene rule | PMID
rxn05040_c0: D ribulose 5 phosphate formate lyase L 3 4 dihydroxybutan 2 one 4 phosphate forming | D-Ribulose5-phosphate → Formate + H+ + 3-4-dihydroxy-2-butanone4-phosphate | cytosol_0 | 4.1.99.12 | (fig|266.10.peg.2928 or fig|266.10.peg.1693) and (fig|266.10.peg.5154 or fig|266.10.peg.1693) | -
rxn03080_c0: 5 amino 6 D ribitylaminouracil butanedionetransferase | 4--1-D-Ribitylamino-5-aminouracil + 3-4-dihydroxy-2-butanone4-phosphate ⇌ 2 H2O + Phosphate + H+ + 6-7-Dimethyl-8--1-D-ribityllumazine | cytosol_0 | 2.5.1.78 | fig|266.10.peg.1694 | -
rxn00048_c0: 6 7 Dimethyl 8 1 D ribityllumazine 6 7 dimethyl 8 1 D ribityllumazine 2 3 butanediyltransferase | H+ + 2 6-7-Dimethyl-8--1-D-ribityllumazine → Riboflavin + 4--1-D-Ribitylamino-5-aminouracil | cytosol_0 | 2.5.1.9 | fig|266.10.peg.1691 | -
rxn00392_c0: ATP:riboflavin 5'-phosphotransferase | ATP + Riboflavin ⇌ ADP + FMN + H+ | cytosol_0 | 2.7.1.26 | fig|266.10.peg.2864 and fig|266.10.peg.2864 | -
rxn00122_c0: ATP:FMN adenylyltransferase | ATP + FMN → PPi + FAD | cytosol_0 | 2.7.7.2 | fig|266.10.peg.2864 and fig|266.10.peg.2864 | -
rxn00300_c0: GTP 7 8 8 9 dihydrolase diphosphate forming | 3 H2O + GTP → PPi + Formate + 3 H+ + 2,5-Diamino-6-(5'-phosphoribosylamino)-4-pyrimidineone | cytosol_0 | 3.5.4.25 | fig|266.10.peg.5154 or fig|266.10.peg.1693 | -
rxn02475_c0: 2 5 Diamino 6 hydroxy 4 5 phosphoribosylamino pyrimidine 2 aminohydrolase | H2O + H+ + 2,5-Diamino-6-(5'-phosphoribosylamino)-4-pyrimidineone → NH3 + 5-Amino-6--5-phosphoribosylaminouracil | cytosol_0 | 3.5.4.26 | (fig|266.10.peg.1687 and (fig|266.10.peg.1905 or fig|266.10.peg.1687)) or fig|266.10.peg.1987 or fig|266.10.peg.3423 or fig|266.10.peg.3432 | -
rxn02474_c0: 5-amino-6-(5-phosphoribitylamino)uracil:NADP+ 1'-oxidoreductase | NADP + 5-Amino-6--5-phosphoribitylaminouracil ⇌ NADPH + H+ + 5-Amino-6--5-phosphoribosylaminouracil | cytosol_0 | 1.1.1.193 | fig|266.10.peg.1687 or fig|266.10.peg.1687 | -
rxn05039_c0: pyrimidine phosphatase | H2O + 5-Amino-6--5-phosphoribitylaminouracil → 4--1-D-Ribitylamino-5-aminouracil + Phosphate | cytosol_0 | 3.1.3.-, 3.1.3.104 | unknown gene | -